Glycine, serine and threonine metabolism - Marinobacter sp. Arc7-DN-1
KEGG pathway mara00260
Organism: Marinobacter sp. Arc7-DN-1 (Prokaryotes > Bacteria > other Gammaproteobacteria > Marinobacter)
Genes are placed on KEGG's reference pathway by orthology. The organism may not use every step.
Class: Metabolism > Amino acid metabolism

Serine is derived from 3-phospho-D-glycerate, an intermediate of glycolysis, and glycine is derived from serine. Threonine is an essential amino acid, which animals cannot synthesize. In bacteria and plants, threonine is derived from aspartate.

Threonine biosynthesis, aspartate => homoserine => threonine (module M00018, complete in this genome):
1) L-Aspartate => 4-Phospho-L-aspartate. ATP + L-Aspartate <=> ADP + 4-Phospho-L-aspartate (R00480, EC 2.7.2.4). Catalysed by aspartate kinase: D0851_11650, D0851_20025.
2) 4-Phospho-L-aspartate => L-Aspartate 4-semialdehyde. L-Aspartate 4-semialdehyde + Orthophosphate + NADP+ <=> 4-Phospho-L-aspartate + NADPH + H+ (R02291, EC 1.2.1.11). Catalysed by aspartate-semialdehyde dehydrogenase: asd (D0851_02660).
3) L-Aspartate 4-semialdehyde <=> L-Homoserine. L-Homoserine + NAD+ <=> L-Aspartate 4-semialdehyde + NADH + H+ (R01773, EC 1.1.1.3). Catalysed by homoserine dehydrogenase: D0851_17585. Alternatively: L-Homoserine + NADP+ <=> L-Aspartate 4-semialdehyde + NADPH + H+ (R01775, EC 1.1.1.3). Catalysed by homoserine dehydrogenase: D0851_17585.
4) L-Homoserine => O-Phospho-L-homoserine. ATP + L-Homoserine <=> ADP + O-Phospho-L-homoserine (R01771, EC 2.7.1.39). Catalysed by phosphoserine / homoserine phosphotransferase: thrH (D0851_02755).
5) O-Phospho-L-homoserine => L-Threonine. O-Phospho-L-homoserine + H2O <=> L-Threonine + Orthophosphate (R01466, EC 4.2.3.1). Catalysed by threonine synthase: D0851_17590.

Ectoine biosynthesis, aspartate => ectoine (module M00033, complete in this genome):
1) L-Aspartate => 4-Phospho-L-aspartate. Reaction R00480 (D0851_11650, D0851_20025), as in step 1 of module M00018.
2) 4-Phospho-L-aspartate => L-Aspartate 4-semialdehyde. Reaction R02291 (asd), as in step 2 of module M00018.
3) L-Aspartate 4-semialdehyde => L-2,4-Diaminobutanoate. L-Glutamate + L-Aspartate 4-semialdehyde <=> 2-Oxoglutarate + L-2,4-Diaminobutanoate (R06977, EC 2.6.1.76). Catalysed by diaminobutyrate-2-oxoglutarate transaminase: ectB (D0851_11655).
4) L-2,4-Diaminobutanoate => N(gamma)-Acetyldiaminobutyrate. L-2,4-Diaminobutanoate + Acetyl-CoA <=> N(gamma)-Acetyldiaminobutyrate + CoA (R06978, EC 2.3.1.178). Catalysed by L-2,4-diaminobutyric acid acetyltransferase: ectA (D0851_11660).
5) N(gamma)-Acetyldiaminobutyrate => Ectoine. N(gamma)-Acetyldiaminobutyrate <=> H2O + Ectoine (R06979, EC 4.2.1.108). Catalysed by L-ectoine synthase: D0851_12170.

Serine biosynthesis, glycerate-3P => serine (module M00020, complete in this genome):
1) 3-Phospho-D-glycerate <=> 3-Phosphonooxypyruvate. 3-Phospho-D-glycerate + NAD+ <=> 3-Phosphonooxypyruvate + NADH + H+ (R01513, EC 1.1.1.95). Catalysed by D-3-phosphoglycerate dehydrogenase / 2-oxoglutarate reductase: D0851_06305.
2) 3-Phosphonooxypyruvate <=> O-Phospho-L-serine. O-Phospho-L-serine + 2-Oxoglutarate <=> 3-Phosphonooxypyruvate + L-Glutamate (R04173, EC 2.6.1.52). Catalysed by phosphoserine aminotransferase: D0851_00245, D0851_08195.
3) O-Phospho-L-serine => L-Serine. O-Phospho-L-serine + H2O <=> L-Serine + Orthophosphate (R00582, EC 3.1.3.3). Catalysed by phosphoserine phosphatase: serB (D0851_06155); phosphoserine / homoserine phosphotransferase: thrH.

Further reactions:
  Glycine <=> L-Serine. 5,10-Methylenetetrahydrofolate + Glycine + H2O <=> Tetrahydrofolate + L-Serine (R00945, EC 2.1.2.1). Catalysed by glycine hydroxymethyltransferase: D0851_16235.
  L-Serine => Pyruvate. L-Serine <=> Pyruvate + Ammonia (R00220, EC 4.3.1.17, 4.3.1.19). Catalysed by L-serine dehydratase: D0851_07145; threonine dehydratase: ilvA (D0851_10080).
  Dihydrolipoylprotein => Lipoylprotein. Dihydrolipoylprotein + NAD+ <=> Lipoylprotein + NADH + H+ (R03815, EC 1.8.1.4). Catalysed by dihydrolipoyl dehydrogenase: lpdA (D0851_00970), D0851_10290.
  L-Threonine => 2-Oxobutanoate. L-Threonine <=> 2-Oxobutanoate + Ammonia (R00996, EC 4.3.1.19). Catalysed by threonine dehydratase: ilvA.
  L-Serine => Phosphatidylserine. CDP-diacylglycerol + L-Serine <=> CMP + Phosphatidylserine (R01800, EC 2.7.8.8). Catalysed by CDP-diacylglycerol---serine O-phosphatidyltransferase: pssA (D0851_16460).
  L-Serine => L-Tryptophan. L-Serine + Indoleglycerol phosphate <=> L-Tryptophan + D-Glyceraldehyde 3-phosphate + H2O (R02722, EC 4.2.1.20). Catalysed by tryptophan synthase alpha chain: D0851_02635; tryptophan synthase beta chain: trpB (D0851_02640); tryptophan synthase beta chain: D0851_08015.
  D-Glycerate <=> Hydroxypyruvate. D-Glycerate + NAD+ <=> Hydroxypyruvate + NADH + H+ (R01388, EC 1.1.1.29). Catalysed by glycerate dehydrogenase: D0851_07990.
  D-Glycerate => 3-Phospho-D-glycerate. ATP + D-Glycerate <=> ADP + 3-Phospho-D-glycerate (R01514, EC 2.7.1.31). Catalysed by D-glycerate 3-kinase: D0851_19125.
  2-Phospho-D-glycerate <=> 3-Phospho-D-glycerate (R01518, EC 5.4.2.12). Catalysed by 2,3-bisphosphoglycerate-independent phosphoglycerate mutase: D0851_09000.

Other genes on the map:
  gcvH (D0851_16090): glycine cleavage system protein GcvH [K02437]

Modules complete in this genome:
  Serine biosynthesis, glycerate-3P => serine (M00020)
  Ectoine biosynthesis, aspartate => ectoine (M00033)
  Threonine biosynthesis, aspartate => homoserine => threonine (M00018)
